One subsystem of EMBL GEMs Facklamia languida CCUG 37842, a genome-scale metabolic model of Facklamia languida CCUG 37842: 5 reactions and 5 genes.
The model file names no subsystems; reactions are grouped by the subsystem or pathway that their identifiers have in BiGG, VMH, KEGG or MetaCyc, so a group may be only a fragment of its pathway.

reaction | equation | compartment | EC | gene rule | PMID
Acetate kinase | Acetate + ATP <=> Acetyl phosphate + ADP | cytosol | 2.7.2.15 | WP_006308074.1 | -
Phosphotransacetylase | Acetyl-CoA + Phosphate <=> Acetyl phosphate + CoA | cytosol | 2.3.1.8 | WP_006309027.1 | -
D-lactate dehydrogenase | D-Lactate + NAD+ <=> H+ + NADH + Pyruvate | cytosol | 1.1.1.28 | WP_006307953.1 | -
Pyruvate formate lyase | CoA + Pyruvate => Acetyl-CoA + Formate | cytosol | 2.3.1.54 | WP_006309621.1 or (WP_006309621.1 and WP_006309622.1) | -
Oxaloacetate decarboxylase sodium pump | H+ [cytosol] + 2 Sodium [cytosol] + Oxaloacetate [cytosol] => CO2 [cytosol] + Pyruvate [cytosol] + 2 Sodium [periplasm] | several | - | - | -

Genes: WP_006308074.1, WP_006307953.1, WP_006309621.1, WP_006309622.1, WP_006309027.1

Subsystem: Pyruvate metabolism